One subsystem of AGORA2 Salmonella enterica subsp enterica serovar Agona str 11 A 05, a genome-scale metabolic model of Salmonella enterica subsp enterica serovar Agona str 11 A 05, version 2.01: 23 reactions and 17 genes.

1. oxidoreductase, EC 1.14.13.-
   2-Octaprenyl-3-methyl-6-methoxy-1,4-benzoquinone + NADPH + O2 -> H2O + NADP+ + 2-Octaprenyl-3-methyl-5-hydroxy-6-methoxy-1,4-benzoquinone  (cytosol)
   Genes: 1265643.3.938_16.peg

2. 3-demethylubiquinone-9 3-o-methyltransferase, EC 2.1.1.64
   S-Adenosyl-L-methionine + 2-Octaprenyl-3-methyl-5-hydroxy-6-methoxy-1,4-benzoquinone <-> S-Adenosyl-L-homocysteine + Ubiquinone-8  (cytosol)
   Genes: 1265643.3.2300_11.peg or 1265643.3.2300_11.peg or 1265643.3.2473_11.peg or 1265643.3.2473_11.peg

3. S-adenosylmethione:2-demthylmenaquinone methyltransferase (menaquinone 8)
   2-Demethylmenaquinone 8 + S-Adenosyl-L-methionine <-> S-Adenosyl-L-homocysteine + H+ + Menaquinone 8  (cytosol)
   Genes: 1265643.3.4183.peg

4. S-adenosylmethione:2-demthylmenaquinole methyltransferase (menaquinone 8), EC 2.1.1.163
   2-Demethylmenaquinol 8 + S-Adenosyl-L-methionine -> S-Adenosyl-L-homocysteine + H+ + Menaquinol 8  (cytosol)

5. Chorismate pyruvate lyase, EC 4.1.3.40
   chorismate -> 4-hydroxybenzoate + Pyruvate  (cytosol)
   Genes: 1265643.3.3278_1.peg

6. Hydroxybenzoate octaprenyltransferase, EC 2.5.1.39
   4-hydroxybenzoate + all-trans-Octaprenyl diphosphate -> 3-Octaprenyl-4-hydroxybenzoate + Diphosphate  (cytosol)
   Genes: 1265643.3.3277_4.peg

7. Octaprenyl-hydroxybenzoate decarboxylase, EC 4.1.1.-
   3-Octaprenyl-4-hydroxybenzoate + H+ -> 2-Octaprenylphenol + CO2  (cytosol)
   Genes: 1265643.3.4175_6.peg

8. 2-Octaprenylphenol hydroxylase (anaerobic)
   2-Octaprenylphenol + 2 ATP + 3 H2O + NAD+ -> 2-Octaprenyl-6-hydroxyphenol + 2 ADP + 3 H+ + NADH + 2 phosphate  (cytosol)

9. 2-octaprenyl-6-hydroxyphenol methylase, EC 2.1.1.222, 2.1.1.64
   2-Octaprenyl-6-hydroxyphenol + S-Adenosyl-L-methionine -> 2-Octaprenyl-6-methoxyphenol + S-Adenosyl-L-homocysteine + H+  (cytosol)
   Genes: 1265643.3.2300_11.peg or 1265643.3.2300_11.peg or 1265643.3.2473_11.peg or 1265643.3.2473_11.peg

10. 2-octaprenyl-6-methoxyphenol hydroxylase, EC 1.14.13.-
   2-Octaprenyl-6-methoxyphenol + O2 -> 2-Octaprenyl-6-methoxy-1,4-benzoquinone + H2O  (cytosol)
   Genes: 1265643.3.160.peg

11. 2-octaprenyl-6-methoxyphenol hydroxylase (anaerobic), EC 1.14.13.-
   2-Octaprenyl-6-methoxyphenol + 2 ATP + 3 H2O + NAD+ -> 2-Octaprenyl-6-methoxy-1,4-benzoquinol + 2 ADP + 3 H+ + NADH + 2 phosphate  (cytosol)

12. 2-Octaprenyl-6-methoxy-benzoquinol methylase, EC 2.1.1.201
   2-Octaprenyl-6-methoxy-1,4-benzoquinol + S-Adenosyl-L-methionine -> 2-Octaprenyl-3-methyl-6-methoxy- 1,4-benzoquinol + S-Adenosyl-L-homocysteine + H+  (cytosol)

13. 2-Octaprenyl-3-methyl-6-methoxy-1,4-benzoquinol hydroxylase (anaerobic), EC 1.14.13.-
   2-Octaprenyl-3-methyl-6-methoxy- 1,4-benzoquinol + 2 ATP + 3 H2O + NAD+ -> 2-Octaprenyl-3-methyl-5-hydroxy-6-methoxy-1,4-benzoquinol + 2 ADP + 3 H+ + NADH + 2 phosphate  (cytosol)

14. 3-Dimethylubiquinonol 3-methyltransferase, EC 2.1.1.64
   2-Octaprenyl-3-methyl-5-hydroxy-6-methoxy-1,4-benzoquinol + S-Adenosyl-L-methionine -> S-Adenosyl-L-homocysteine + H+ + Ubiquinol-8  (cytosol)

15. isochorismate synthase, EC 5.4.99.6
   chorismate <-> Isochorismate  (cytosol)
   Genes: 1265643.3.637.peg

16. 2-succinyl-5-enolpyruvyl-6-hydroxy-3-cyclohexene-1-carboxylic-acid synthase, EC 2.2.1.9
   2-Oxoglutarate + H+ + Isochorismate -> 2-Succinyl-5-enolpyruvyl-6-hydroxy-3-cyclohexene-1-carboxylate + CO2  (cytosol)
   Genes: 1265643.3.636.peg

17. 2-succinyl-6-hydroxy-2,4-cyclohexadiene-1-carboxylate synthase, EC 4.2.99.20
   2-Succinyl-5-enolpyruvyl-6-hydroxy-3-cyclohexene-1-carboxylate -> 2-Succinyl-6-hydroxy-2,4-cyclohexadiene-1-carboxylate + Pyruvate  (cytosol)
   Genes: 1265643.3.635.peg

18. O-succinylbenzoate-CoA synthase, EC 4.2.1.-
   2-Succinyl-6-hydroxy-2,4-cyclohexadiene-1-carboxylate -> H2O + o-Succinylbenzoate  (cytosol)
   Genes: 1265643.3.633.peg

19. o-succinylbenzoate-CoA ligase, EC 6.2.1.26
   ATP + CoA + o-Succinylbenzoate -> AMP + Diphosphate + O-Succinylbenzoyl-CoA  (cytosol)
   Genes: 1265643.3.632.peg

20. 1,4-dihydroxy-2-naphthoyl-CoA synthase
   H+ + O-Succinylbenzoyl-CoA -> 1,4-Dihydroxy-2-naphthoyl-CoA + H2O  (cytosol)
   Genes: SA11_RS09650

21. 1,4-dihydroxy-2-naphthoyl-CoA hydrolase
   1,4-Dihydroxy-2-naphthoyl-CoA + H2O -> CoA + 1,4-Dihydroxy-2-naphthoate + H+  (cytosol)
   Genes: 1265643.3.1186.peg

22. 1,4-dihydroxy-2-naphthoate octaprenyltransferase
   1,4-Dihydroxy-2-naphthoate + all-trans-Octaprenyl diphosphate -> 2-Demethylmenaquinone 8 + CO2 + H+ + Diphosphate  (cytosol)
   Genes: 1265643.3.4146.peg

23. naphthoate synthase, EC 4.1.3.36
   O-Succinylbenzoyl-CoA -> CoA + 1,4-Dihydroxy-2-naphthoate  (cytosol)
   Genes: 1265643.3.634.peg

Genes: 1265643.3.938_16.peg, 1265643.3.160.peg, 1265643.3.4183.peg, 1265643.3.3278_1.peg, 1265643.3.4146.peg, SA11_RS09650, 1265643.3.2300_11.peg, 1265643.3.2473_11.peg, 1265643.3.3277_4.peg, 1265643.3.637.peg, 1265643.3.1186.peg, 1265643.3.634.peg, 1265643.3.4175_6.peg, 1265643.3.636.peg, 1265643.3.635.peg, 1265643.3.632.peg, 1265643.3.633.peg

Subsystem: Ubiquinone and other terpenoid-quinone biosynthesis